halo_keggmodel_50 (Halo-GEM): Pyruvate metabolism
Organism: an organism that the file does not name
35 reactions and 56 genes.

1. (S)-malate:NAD+ oxidoreductase (decarboxylating), EC 1.1.1.38, 1.1.1.39
   NAD+ + (S)-Malate <=> NADH + CO2 + Pyruvate + H+  (system)
   Genes: TD01GL003214 or TD01GL003103
   Note: Included by getKEGGModelFromOrganism (using HMMs)

2. pyruvate:thiamin diphosphate acetaldehydetransferase (decarboxylating), EC 1.2.4.1, 2.2.1.6, 4.1.1.1
   Pyruvate + Thiamin diphosphate => CO2 + 2-(alpha-Hydroxyethyl)thiamine diphosphate  (system)
   Genes: TD01GL003203 or TD01GL001381 or TD01GL003063 or TD01GL003202
   Note: Included by getKEGGModelFromOrganism (using HMMs)

3. 2-(alpha-Hydroxyethyl)thiamine diphosphate:lipoamide, EC 1.2.4.1
   2-(alpha-Hydroxyethyl)thiamine diphosphate + Enzyme N6-(lipoyl)lysine <=> Thiamin diphosphate + [Dihydrolipoyllysine-residue acetyltransferase] S-acetyldihydrolipoyllysine  (system)
   Genes: TD01GL001381 or TD01GL003063
   Note: Included by getKEGGModelFromOrganism (using HMMs)

4. acetyl-CoA:enzyme N6-(dihydrolipoyl)lysine S-acetyltransferase, EC 2.3.1.12
   Acetyl-CoA + Enzyme N6-(dihydrolipoyl)lysine <=> CoA + [Dihydrolipoyllysine-residue acetyltransferase] S-acetyldihydrolipoyllysine  (system)
   Genes: TD01GL003062 or TD01GL001380
   Note: Included by getKEGGModelFromOrganism (using HMMs)

5. (S)-Lactate:ferricytochrome-c 2-oxidoreductase, EC 1.1.2.3
   2 Ferricytochrome c + (S)-Lactate <=> Pyruvate + 2 H+ + 2 Ferrocytochrome c  (system)
   Genes: TD01GL001814 or TD01GL000070
   Note: Included by getKEGGModelFromOrganism (using HMMs)

6. ATP:pyruvate,water phosphotransferase, EC 2.7.9.2
   H2O + ATP + Pyruvate <=> Orthophosphate + AMP + Phosphoenolpyruvate  (system)
   Genes: TD01GL001683
   Note: Included by getKEGGModelFromOrganism (using HMMs)

7. ATP:pyruvate 2-O-phosphotransferase, EC 2.7.1.40
   ATP + Pyruvate <=> ADP + Phosphoenolpyruvate  (system)
   Genes: TD01GL003014 or TD01GL001411
   Note: Included by getKEGGModelFromOrganism (using HMMs)

8. ATP:oxaloacetate carboxy-lyase (transphosphorylating;phosphoenolpyruvate-forming), EC 4.1.1.49
   ATP + Oxaloacetate <=> ADP + CO2 + Phosphoenolpyruvate  (system)
   Genes: TD01GL002559
   Note: Included by getKEGGModelFromOrganism (using HMMs)

9. phosphate:oxaloacetate carboxy-lyase (adding phosphate;phosphoenolpyruvate-forming);, EC 4.1.1.31
   Orthophosphate + Oxaloacetate <=> H2O + CO2 + Phosphoenolpyruvate  (system)
   Genes: TD01GL002218
   Note: Included by getKEGGModelFromOrganism (using HMMs)

10. NTP:pyruvate O2-phosphotransferase, EC 2.7.1.40
   Pyruvate + Nucleoside triphosphate <=> Phosphoenolpyruvate + NDP  (system)
   Genes: TD01GL003014 or TD01GL001411
   Note: Included by getKEGGModelFromOrganism (using HMMs)

11. (S)-Malate:NADP+ oxidoreductase(oxaloacetate-decarboxylating), EC 1.1.1.40
   NADP+ + (S)-Malate <=> NADPH + CO2 + Pyruvate + H+  (system)
   Genes: TD01GL003214
   Note: Included by getKEGGModelFromOrganism (using HMMs)

12. oxaloacetate carboxy-lyase (pyruvate-forming), EC 1.1.1.38, 1.1.1.40, 4.1.1.3
   Oxaloacetate <=> CO2 + Pyruvate  (system)
   Genes: TD01GL000745 or TD01GL000746
   Note: Included by getKEGGModelFromOrganism (using HMMs)

13. Pyruvate:carbon-dioxide ligase (ADP-forming), EC 6.4.1.1
   ATP + Pyruvate + HCO3- <=> ADP + Orthophosphate + Oxaloacetate  (system)
   Genes: TD01GL000745 or TD01GL002043
   Note: Included by getKEGGModelFromOrganism (using HMMs)

14. (S)-malate:NAD+ oxidoreductase, EC 1.1.1.37, 1.1.1.299
   NAD+ + (S)-Malate <=> NADH + Oxaloacetate + H+  (system)
   Genes: TD01GL002551
   Note: Included by getKEGGModelFromOrganism (using HMMs)

15. (R)-Lactate:NAD+ oxidoreductase, EC 1.1.1.28
   NAD+ + (R)-Lactate <=> NADH + Pyruvate + H+  (system)
   Genes: TD01GL003672
   Note: Included by getKEGGModelFromOrganism (using HMMs)

16. acetaldehyde:NAD+ oxidoreductase (CoA-acetylating), EC 1.2.1.10
   NAD+ + CoA + Acetaldehyde <=> NADH + Acetyl-CoA + H+  (system)
   Genes: TD01GL000435
   Note: Included by getKEGGModelFromOrganism (using HMMs)

17. acetate:CoA ligase (ADP-forming), EC 6.2.1.13
   ATP + CoA + Acetate <=> ADP + Orthophosphate + Acetyl-CoA  (system)
   Genes: TD01GL001829
   Note: Included by getKEGGModelFromOrganism (using HMMs)

18. acetyl-CoA:phosphate acetyltransferase, EC 2.3.1.8
   Orthophosphate + Acetyl-CoA <=> CoA + Acetyl phosphate  (system)
   Genes: TD01GL002066 or TD01GL000936
   Note: Included by getKEGGModelFromOrganism (using HMMs)

19. ATP:acetate phosphotransferase, EC 2.7.2.1, 2.7.2.15
   ATP + Acetate <=> ADP + Acetyl phosphate  (system)
   Genes: TD01GL000937 or TD01GL002065
   Note: Included by getKEGGModelFromOrganism (using HMMs)

20. acetyl adenylate:CoA acetyltransferase, EC 6.2.1.1
   CoA + Acetyl adenylate <=> AMP + Acetyl-CoA  (system)
   Genes: TD01GL001302
   Note: Included by getKEGGModelFromOrganism (using HMMs)

21. Acetyl-CoA:acetyl-CoA C-acetyltransferase, EC 2.3.1.9
   2 Acetyl-CoA <=> CoA + Acetoacetyl-CoA  (system)
   Genes: TD01GL000367 or TD01GL001300 or TD01GL001318 or TD01GL000275
   Note: Included by getKEGGModelFromOrganism (using HMMs)

22. acetyl-CoA:glyoxylate C-acetyltransferase (thioester-hydrolysing, carboxymethyl-forming);, EC 2.3.3.9
   CoA + (S)-Malate <=> H2O + Acetyl-CoA + Glyoxylate  (system)
   Genes: TD01GL003666
   Note: Included by getKEGGModelFromOrganism (using HMMs)

23. acetyl-CoA:carbon-dioxide ligase (ADP-forming), EC 6.4.1.2
   ATP + Acetyl-CoA + HCO3- <=> ADP + Orthophosphate + Malonyl-CoA  (system)
   Genes: TD01GL002205 or TD01GL002043 or TD01GL000539 or TD01GL001636 or TD01GL002042
   Note: Included by getKEGGModelFromOrganism (using HMMs)

24. acetyl-CoA:3-methyl-2-oxobutanoate C-acetyltransferase (thioester-hydrolysing, carboxymethyl-forming);, EC 2.3.3.13
   CoA + alpha-Isopropylmalate <=> H2O + Acetyl-CoA + 3-Methyl-2-oxobutanoic acid  (system)
   Genes: TD01GL002390 or TD01GL002939
   Note: Included by getKEGGModelFromOrganism (using HMMs)

25. Acetaldehyde:NAD+ oxidoreductase, EC 1.2.1.3, 1.2.1.5
   H2O + NAD+ + Acetaldehyde <=> NADH + Acetate + H+  (system)
   Genes: TD01GL002933
   Note: Included by getKEGGModelFromOrganism (using HMMs)

26. ATP:acetate adenylyltransferase, EC 6.2.1.1
   ATP + Acetate <=> Diphosphate + Acetyl adenylate  (system)
   Genes: TD01GL001302
   Note: Included by getKEGGModelFromOrganism (using HMMs)

27. Acetaldehyde:NADP+ oxidoreductase, EC 1.2.1.4, 1.2.1.5, 1.2.1.-
   H2O + NADP+ + Acetaldehyde <=> NADPH + Acetate + H+  (system)
   Genes: TD01GL002995 or TD01GL002933
   Note: Included by getKEGGModelFromOrganism (using HMMs)

28. (S)-malate hydro-lyase (fumarate-forming), EC 4.2.1.2
   (S)-Malate <=> H2O + Fumarate  (system)
   Genes: TD01GL001890 or TD01GL001658
   Note: Included by getKEGGModelFromOrganism (using HMMs)

29. succinate:quinone oxidoreductase, EC 1.3.5.1, 1.3.5.4
   Succinate + Quinone <=> Fumarate + Hydroquinone (C15603)  (system)
   Genes: TD01GL001056 or TD01GL002097 or TD01GL001057 or TD01GL002096
   Note: Included by getKEGGModelFromOrganism (using HMMs)

30. (R)-S-Lactoylglutathione hydrolase, EC 3.1.2.6
   H2O + (R)-S-Lactoylglutathione => Glutathione + (R)-Lactate  (system)
   Genes: TD01GL001769
   Note: Included by getKEGGModelFromOrganism (using HMMs)

31. (R)-S-Lactoylglutathione methylglyoxal-lyase (isomerizing), EC 4.4.1.5
   (R)-S-Lactoylglutathione <=> Glutathione + Methylglyoxal  (system)
   Genes: TD01GL000224
   Note: Included by getKEGGModelFromOrganism (using HMMs)

32. (R)-Lactaldehyde:NAD+ oxidoreductase, EC 1.1.1.78, 1.1.1.79
   NAD+ + (R)-Lactaldehyde <=> NADH + H+ + Methylglyoxal  (system)
   Genes: TD01GL002976 or TD01GL001618
   Note: Included by getKEGGModelFromOrganism (using HMMs)

33. (R)-Lactate:ferricytochrome-c 2-oxidoreductase, EC 1.1.2.4
   2 Ferricytochrome c + (R)-Lactate => Pyruvate + 2 H+ + 2 Ferrocytochrome c  (system)
   Genes: TD01GL000685 or TD01GL001238 or TD01GL001229 or TD01GL003507
   Note: Included by getKEGGModelFromOrganism (using HMMs)

34. enzyme N6-(dihydrolipoyl)lysine:NAD+ oxidoreductase, EC 1.8.1.4
   NAD+ + Enzyme N6-(dihydrolipoyl)lysine <=> NADH + H+ + Enzyme N6-(lipoyl)lysine  (system)
   Genes: TD01GL001060 or TD01GL000554
   Note: Included by getKEGGModelFromOrganism (using HMMs)

35. (S)-malate carboxy-lyase, EC 4.1.1.101
   (S)-Malate <=> CO2 + (S)-Lactate  (system)
   Genes: TD01GL003214
   Note: Included by getKEGGModelFromOrganism (using HMMs)